Inorganic Ion Transport and Metabolism in Bartonella quintana str Toulouse
Subsystem of EMBL GEMs Bartonella quintana str Toulouse, a genome-scale metabolic model of Bartonella quintana str Toulouse. It holds 24 reactions and 12 genes.
The model file names no subsystems; reactions are grouped by the subsystem or pathway that their identifiers have in BiGG, VMH, KEGG or MetaCyc, so a group may be only a fragment of its pathway.

reaction | equation | compartment | EC | gene rule | PMID
CLt3_2pp: Chloride transport out via proton antiport (2:1) (periplasm) | H+ [cytosol] + 2 Chloride [periplasm] -> 2 Chloride [cytosol] + H+ [periplasm] | several | - | - | -
COBALT2t3pp: Cobalt (Co+2) transport out via proton antiport (periplasm) | Co2+ [cytosol] + H+ [periplasm] -> H+ [cytosol] + Co2+ [periplasm] | several | - | WP_011179647.1 | -
CU2tpp: Copper transport in via permease (no H+) | Cu2+ [periplasm] -> Cu2+ [cytosol] | several | - | - | -
FEENTERabcpp: Fe-enterobactin transport via ABC system (periplasm) | ATP [cytosol] + H2O [cytosol] + Fe-enterobactin [periplasm] -> ADP [cytosol] + Fe-enterobactin [cytosol] + H+ [cytosol] + Phosphate [cytosol] | several | 3.6.3.34 | - | -
FEENTERR1: Fe-enterobactin reduction (Fe(III)-unloading) | FADH2 + 2 Fe-enterobactin -> 2 Enterochelin + FAD + 2 Fe2+ + 2 H+ | cytosol | - | - | -
ENTERGLCT1: Glycosyl transferase | Enterochelin + UDPglucose -> H+ + UDP + Enterobactin monoglycosylated | cytosol | - | - | -
ENTERGLCT2: Glycosyl transferase | UDPglucose + Enterobactin monoglycosylated -> H+ + UDP + Salmochelin-S4 | cytosol | - | - | -
FE2t3pp: Iron (Fe+2) transport out via proton antiport (periplasm) | Fe2+ [cytosol] + H+ [periplasm] -> H+ [cytosol] + Fe2+ [periplasm] | several | - | WP_011179647.1 | -
FEENTERtex: Enterochelin transport (secretion periplasm) | Enterochelin [periplasm] + H+ [periplasm] -> H+ [cytosol] + Enterochelin [extracellular space] | several | - | WP_011179564.1 | -
MG2uabcpp: Magnesium (Mg+2) ABC transporter (ubtake, periplasm) | ATP [cytosol] + H2O [cytosol] + Magnesium [periplasm] -> ADP [cytosol] + H+ [cytosol] + Magnesium [cytosol] + Phosphate [cytosol] | several | 3.6.3.2 | WP_011178979.1 | -
NAt3_2pp: Sodium proton antiporter (H:NA is 2) (periplasm) | Sodium [cytosol] + 2 H+ [periplasm] -> 2 H+ [cytosol] + Sodium [periplasm] | several | - | WP_011179104.1 | -
NAt3pp: Sodium transport out via proton antiport (cytoplasm to periplasm) | Sodium [cytosol] + H+ [periplasm] -> H+ [cytosol] + Sodium [periplasm] | several | - | WP_011179489.1 | -
NH4tpp: Ammonia reversible transport (periplasm) | Ammonium [periplasm] <-> Ammonium [cytosol] | several | - | none (spontaneous) | -
NI2t3pp: Nickle (Ni+2) transport out via proton antiport (periplasm) | Nickel [cytosol] + H+ [periplasm] -> H+ [cytosol] + Nickel [periplasm] | several | - | WP_011179647.1 | -
SALCHS4FEabcpp: Salmochelin S4 Fe III transport via ABC system periplasm | ATP [cytosol] + H2O [cytosol] + Salmochelin-S4-Fe-III [periplasm] -> ADP [cytosol] + H+ [cytosol] + Phosphate [cytosol] + Salmochelin-S4-Fe-III [cytosol] | several | - | - | -
SALCHS4FER1: Salmochelin S4 Fe III reduction Fe III unloading | FADH2 + 2 Salmochelin-S4-Fe-III -> FAD + 2 Fe2+ + 2 H+ + 2 Salmochelin-S4 | cytosol | - | - | -
SALCHS4tex: Salmochelin S4 transport secretion periplasm | H+ [periplasm] + Salmochelin-S4 [periplasm] -> H+ [cytosol] + Salmochelin-S4 [extracellular space] | several | - | - | -
SO4t2pp: Sulfate transport in via proton symport (periplasm to cytoplasm) | H+ [periplasm] + Sulfate [periplasm] -> H+ [cytosol] + Sulfate [cytosol] | several | - | - | -
Kt2pp: Potassium transport in via proton symport (periplasm) | H+ [periplasm] + Potassium [periplasm] -> H+ [cytosol] + Potassium [cytosol] | several | - | WP_011179287.1 or (WP_011179287.1 and WP_011179635.1) | -
Kt3pp: Potassium transport out via proton antiport (periplasm) | Potassium [cytosol] + H+ [periplasm] -> H+ [cytosol] + Potassium [periplasm] | several | - | WP_011179489.1 or WP_011179571.1 | -
MN2t3pp: Manganese (Mn+2) transport out via proton antiport (periplasm) | Mn2+ [cytosol] + H+ [periplasm] -> H+ [cytosol] + Mn2+ [periplasm] | several | - | WP_011179647.1 | -
MNabc_1: Manganese Mn2 transport via ABC system periplasm | ATP [cytosol] + H2O [cytosol] + Mn2+ [periplasm] -> ADP [cytosol] + H+ [cytosol] + Mn2+ [cytosol] + Phosphate [cytosol] | several | 3.6.3.35 | WP_011178913.1 and WP_011178914.1 and MF1_RS00395 and WP_011178916.1 | -
ZN2t3pp: Zinc (Zn+2) transport out via proton antiport (periplasm) | Zinc [cytosol] + H+ [periplasm] -> H+ [cytosol] + Zinc [periplasm] | several | - | WP_011179647.1 | -
ZN2tpp: Zinc transport in via permease (no H+) | Zinc [periplasm] -> Zinc [cytosol] | several | - | - | -

Genes: WP_011179647.1, WP_011179564.1, WP_011179287.1, WP_011179635.1, WP_011179489.1, WP_011179571.1, WP_011178979.1, WP_011178913.1, WP_011178914.1, MF1_RS00395, WP_011178916.1, WP_011179104.1